bin39.mdl (vicru93/Community-scale-metabolic-modelling-in-AD): Phenylalanine, tyrosine and tryptophan biosynthesis
Organism: an organism or community that the file does not name
12 reactions and 23 genes.
The model file names no subsystems; reactions are grouped by the subsystem or pathway that their identifiers have in BiGG, VMH, KEGG or MetaCyc, so a group may be only a fragment of its pathway.

- ATP + Shikimate => ADP + H+ + 3-phosphoshikimate in the cytosol. ATP:shikimate 3-phosphotransferase (EC 2.7.1.71), encoded by bin39.fa_assembly.RAST.CDS.2652_mRNA and bin39.fa_assembly.RAST.CDS.2652 and bin39.fa_assembly.RAST.CDS.1806 and bin39.fa_assembly.RAST.CDS.1806_mRNA.
- Phosphoenolpyruvate + 3-phosphoshikimate <=> Phosphate + 5-O--1-Carboxyvinyl-3-phosphoshikimate in the cytosol. Phosphoenolpyruvate:3-phosphoshikimate 5-O-(1-carboxyvinyl)-transferase (EC 2.5.1.19), encoded by bin39.fa_assembly.RAST.CDS.2251_mRNA and bin39.fa_assembly.RAST.CDS.3126_mRNA and bin39.fa_assembly.RAST.CDS.2251 and bin39.fa_assembly.RAST.CDS.3126.
- 5-O--1-Carboxyvinyl-3-phosphoshikimate => Phosphate + Chorismate in the cytosol. 5-O-(1-Carboxyvinyl)-3-phosphoshikimate phosphate-lyase (chorismate-forming) (EC 4.2.3.5), encoded by bin39.fa_assembly.RAST.CDS.3125_mRNA and bin39.fa_assembly.RAST.CDS.3125.
- Chorismate => Prephenate in the cytosol. Chorismate pyruvatemutase (EC 5.4.99.5), no gene assigned.
- NAD + Prephenate => NADH + CO2 + p-hydroxyphenylpyruvate in the cytosol. Prephenate:NAD+ oxidoreductase(decarboxylating) (EC 1.3.1.12), encoded by (bin39.fa_assembly.RAST.CDS.698_mRNA and bin39.fa_assembly.RAST.CDS.698) or (bin39.fa_assembly.RAST.CDS.2251_mRNA and bin39.fa_assembly.RAST.CDS.3126_mRNA and bin39.fa_assembly.RAST.CDS.2251 and bin39.fa_assembly.RAST.CDS.3126).
- NADP + Prephenate => NADPH + CO2 + p-hydroxyphenylpyruvate in the cytosol. Prephenate:NADP+ oxidoreductase(decarboxylating) (EC 1.3.1.13), encoded by bin39.fa_assembly.RAST.CDS.698_mRNA and bin39.fa_assembly.RAST.CDS.698.
- Oxaloacetate + Pretyrosine <=> L-Aspartate + Prephenate in the cytosol. L-arogenate:2-oxoglutarate aminotransferase (EC 2.6.1.57, 2.6.1.78), encoded by bin39.fa_assembly.RAST.CDS.288.
- NADP + Shikimate <=> NADPH + H+ + 3-Dehydroshikimate in the cytosol. Shikimate:NADP+ 3-oxidoreductase (EC 1.1.1.25, 1.1.1.282), encoded by bin39.fa_assembly.RAST.CDS.1807 and bin39.fa_assembly.RAST.CDS.1807_mRNA.
- H2O + Phosphoenolpyruvate + D-Erythrose4-phosphate => Phosphate + DAHP in the cytosol. Phosphoenolpyruvate:D-erythrose-4-phosphate C-(1-carboxyvinyl)transferase (phosphate hydrolysing, 2-carboxy-2-oxoethyl-forming) (EC 4.1.2.15, 2.5.1.54), encoded by bin39.fa_assembly.RAST.CDS.697 and bin39.fa_assembly.RAST.CDS.2249_mRNA and bin39.fa_assembly.RAST.CDS.697_mRNA and bin39.fa_assembly.RAST.CDS.2249.
- DAHP => Phosphate + 5-Dehydroquinate in the cytosol. 2-Dehydro-3-deoxy-D-arabino-heptonate 7-phosphate phosphate-lyase (cyclyzing) (EC 4.2.3.4), encoded by bin39.fa_assembly.RAST.CDS.2250_mRNA and bin39.fa_assembly.RAST.CDS.2250.
- 5-Dehydroquinate => H2O + 3-Dehydroshikimate in the cytosol. 3-Dehydroquinate hydro-lyase (EC 4.2.1.10), encoded by bin39.fa_assembly.RAST.CDS.1286 and bin39.fa_assembly.RAST.CDS.1286_mRNA.
- H+ + Pretyrosine => H2O + CO2 + L-Phenylalanine in the cytosol. L-arogenate hydro-lyase (decarboxylating; L-phenylalanine-forming) (EC 4.2.1.91, 4.2.1.51), no gene assigned.